Respiration in Helicobacter pylori 8A3
Subsystem of AGORA2 Helicobacter pylori 8A3, a genome-scale metabolic model of Helicobacter pylori 8A3, version 2.01. It holds 8 reactions and 7 genes.
Reactions are grouped by the subsystem they have in other AGORA2 strains.

- ADP [cytoplasm] + 4 H+ [periplasm] + phosphate [cytoplasm] -> ATP [cytoplasm] + H2O [cytoplasm] + 3 H+ [cytoplasm]. ATP synthase (four protons for one ATP), periplasmatic, no gene assigned.
- 2 Ferrocytochrome C + 2 H+ + 0.5 O2 -> 2 Ferricytochrome c + H2O in the cytoplasm. cytochrome-c oxidase (2 protons) (EC 1.9.3.1), encoded by HP8A3_RS06215 or HP8A3_RS06210 or HP8A3_RS06205 or HP8A3_RS06200.
- 2 H+ [cytoplasm] + Menaquinol 8 [cytoplasm] + 0.5 O2 [cytoplasm] -> H2O [cytoplasm] + 2 H+ [periplasm] + Menaquinone 8 [cytoplasm]. cytochrome oxidase bd (menaquinol-8: 2 protons), periplasmatic, no gene assigned.
- 2 H+ [cytoplasm] + 0.5 O2 [cytoplasm] + Ubiquinol-8 [cytoplasm] -> H2O [cytoplasm] + 2 H+ [periplasm] + Ubiquinone-8 [cytoplasm]. cytochrome oxidase bd (ubiquinol-8: 2 protons), periplasmatic, no gene assigned.
- 2 Fe2+ + H+ + NAD+ <-> 2 Fe3+ + NADH in the cytoplasm. Fe2 NAD oxidoreductase, encoded by HP8A3_RS06715.
- H+ + NADH + Riboflavin -> NAD+ + Reduced riboflavin in the cytoplasm. flavin reductase (NAD) (EC 1.5.1.36, 1.5.1.41), encoded by HP8A3_RS03445.
- 4.5 H+ [cytoplasm] + NADH [cytoplasm] + Ubiquinone-8 [cytoplasm] -> 3.5 H+ [periplasm] + NAD+ [cytoplasm] + Ubiquinol-8 [cytoplasm]. NADH dehydrogenase (ubiquinone-8 & 3.5 protons), periplasmatic, no gene assigned.
- Glycerol 3-phosphate + Chinone <-> Dihydroxyacetone phosphate + Hydroquinone in the cytoplasm. sn-glycerol 3-phosphate:quinone oxidoreductase, encoded by WP_000401711.1.

Genes: HP8A3_RS06215, HP8A3_RS06210, HP8A3_RS06205, HP8A3_RS06200, HP8A3_RS06715, HP8A3_RS03445, WP_000401711.1